Peptidoglycan biosynthesis in Limosilactobacillus coleohominis DSM 14060
Subsystem of Lactobacillus coleohominis DSM 14060 (Tjmoutinho/Lactobacillus), a genome-scale metabolic model of Limosilactobacillus coleohominis DSM 14060. It holds 7 reactions and 12 genes.
The model file names no subsystems; reactions are grouped by the subsystem or pathway that their identifiers have in BiGG, VMH, KEGG or MetaCyc, so a group may be only a fragment of its pathway.

1. UDP-N-acetylmuramoyl-L-alanyl-D-glutamate:L-lysine gamma-ligase (ADP-forming), EC 6.3.2.7
   ATP + L-Lysine + UDP-N-acetylmuramoyl-L-alanyl-D-glutamate ⇌ ADP + Phosphate + H+ + UDP-N-acetylmuramoyl-L-alanyl-D-glutamyl-L-lysine  (cytosol)
   Genes: 887896_._3_._peg_._1107 or 887896_._3_._peg_._2191

2. Undecaprenyl-diphosphate phosphohydrolase, EC 3.6.1.27
   H2O + Bactoprenyl diphosphate → Phosphate + 2 H+ + Undecaprenylphosphate  (cytosol)

3. UDPMurAc(oyl-L-Ala-D-gamma-Glu-L-Lys-D-Ala-D-Ala):undecaprenyl-phosphate phospho-N-acetylmuramoyl-pentapeptide-transferase, EC 2.7.8.13
   Undecaprenylphosphate + UDPMurAc(oyl-L-Ala-D-gamma-Glu-L-Lys-D-Ala-D-Ala) ⇌ UMP + MurAc(oyl-L-Ala-D-gamma-Glu-L-Lys-D-Ala-D-Ala)-diphospho- undecaprenol  (cytosol)
   Genes: 887896_._3_._peg_._2344 or 887896_._3_._peg_._680

4. UDP-N-acetylmuramoyl-L-alanyl-gamma-D-glutamyl-meso-2,6-diaminopimeloyl-D-alanyl-D-alanine:undecaprenyl-phosphate phospho-N-acetylmuramoyl-pentapeptide-transferase, EC 2.7.8.13
   Undecaprenylphosphate + UDP-N-acetylmuramoyl-L-alanyl-D-glutamyl-6-carboxy-L-lysyl-D-alanyl- D-alanine ⇌ UMP + Undecaprenyl-diphospho-N-acetylmuramoyl-L-alanyl-D-glutamyl-meso-2-6-diaminopimeloyl-D-alanyl-D-alanine  (cytosol)
   Genes: 887896_._3_._peg_._2344 or 887896_._3_._peg_._680

5. UDP-N-acetyl-D-glucosamine:undecaprenyl-diphospho-N-acetylmuramoyl-L-alanyl-gamma-D-glutamyl-meso-2,6-diaminopimeloyl-D-alanyl-D-alanine 4-beta-N-acetylglucosaminlytransferase, EC 2.4.1.227
   UDP-N-acetylglucosamine + Undecaprenyl-diphospho-N-acetylmuramoyl-L-alanyl-D-glutamyl-meso-2-6-diaminopimeloyl-D-alanyl-D-alanine ⇌ UDP + Undecaprenyl-diphospho-N-acetylmuramoyl--N-acetylglucosamine-L-ala-D-glu-meso-2-6-diaminopimeloyl-D-ala-D-ala  (cytosol)
   Genes: 887896_._3_._peg_._2665 or 887896_._3_._peg_._677 or 887896_._3_._peg_._929

6. UDP-N-acetyl-D-glucosamine:N-acetyl-alpha-D-muramyl(oyl-L-Ala-gamma-D-Glu-L-Lys-D-Ala-D-Ala)-diphosphoundecaprenol 4-beta-N-acetylglucosaminlytransferase, EC 2.4.1.227
   UDP-N-acetylglucosamine + MurAc(oyl-L-Ala-D-gamma-Glu-L-Lys-D-Ala-D-Ala)-diphospho- undecaprenol ⇌ UDP + Undecaprenyl-diphospho-N-acetylmuramoyl-(N-acetylglucosamine)-L-alanyl-gamma-D-glutamyl-L-lysyl-D-alanyl-D-alanine  (cytosol)
   Genes: 887896_._3_._peg_._2665 or 887896_._3_._peg_._677 or 887896_._3_._peg_._929

7. Undecaprenyl-diphospho-N-acetylmuramoyl-(N-acetylglucosamine)-L-alanyl-gamma-D-glutamyl-L-lysyl-D-alanyl-D-alanine:ammonia ligase (ADP-forming), EC 6.3.5.-
   ATP + NH3 + Undecaprenyl-diphospho-N-acetylmuramoyl-(N-acetylglucosamine)-L-alanyl-gamma-D-glutamyl-L-lysyl-D-alanyl-D-alanine → ADP + Phosphate + H+ + Undecaprenyl-diphospho-N-acetylmuramoyl-(N-acetylglucosamine)-L-alanyl-D-isoglutaminyl-L-lysyl-D-alanyl-D-alanine  (cytosol)
   Genes: 887896_._3_._peg_._1241 or 887896_._3_._peg_._1242 or 887896_._3_._peg_._1289 or 887896_._3_._peg_._1290 or 887896_._3_._peg_._2543